Cardiolipin Biosynthesis CL(i-12:0/i-19:0/a-15:0/a-25:0) (SMP0053365, PW054273)

Organism: Homo sapiens
Category: Disease

Reactions and transport:
1. NADH + Dihydroxyacetone phosphate + Hydrogen Ion => NAD + Glycerol 3-phosphate; catalyst: Glycerol-3-phosphate dehydrogenase [NAD(+)], cytoplasmic (GPD1)
2. Isododecanoyl-CoA + Glycerol 3-phosphate => Coenzyme A + LPA(i-12:0/0:0); catalyst: Glycerol-3-phosphate acyltransferase 1, mitochondrial (GPAM)
3. LPA(i-12:0/0:0) + Isononadecanoyl-CoA => Coenzyme A + PA(i-12:0/i-19:0); catalyst: 1-acyl-sn-glycerol-3-phosphate acyltransferase epsilon (AGPAT5)
4. Cytidine triphosphate + PA(i-12:0/i-19:0) => CDP-DG(i-12:0/i-19:0) + Pyrophosphate; catalyst: Phosphatidate cytidylyltransferase 2 (CDS2); EC 2.7.7.41
5. CDP-DG(i-12:0/i-19:0) + Glycerol 3-phosphate => Cytidine monophosphate + PGP(i-12:0/i-19:0); catalyst: CDP-diacylglycerol--glycerol-3-phosphate 3-phosphatidyltransferase, mitochondrial (PGS1); EC 2.7.8.5
6. Water + PGP(i-12:0/i-19:0) => PG(i-12:0/i-19:0) + Phosphate; catalyst: Phosphatidylglycerophosphatase and protein-tyrosine phosphatase 1 (PTPMT1)
7. CDP-DG(a-15:0/a-25:0) + PG(i-12:0/i-19:0) => Cytidine monophosphate + CL(i-12:0/i-19:0/a-15:0/a-25:0); catalyst: Cardiolipin synthase (CRLS1)

Linked pathways:
Glycolysis via Dihydroxyacetone phosphate

Proteins:
Phosphatidate cytidylyltransferase 2 (CDS2, O95674); Cardiolipin synthase (CRLS1, Q9UJA2); CDP-diacylglycerol--glycerol-3-phosphate 3-phosphatidyltransferase, mitochondrial (PGS1, Q32NB8); Glycerol-3-phosphate acyltransferase 1, mitochondrial (GPAM, Q9HCL2); Glycerol-3-phosphate dehydrogenase [NAD(+)], cytoplasmic (GPD1, P21695); Phosphatidylglycerophosphatase and protein-tyrosine phosphatase 1 (PTPMT1, Q8WUK0); 1-acyl-sn-glycerol-3-phosphate acyltransferase epsilon (AGPAT5, Q9NUQ2)

Metabolites:
CDP-DG(a-15:0/a-25:0); CDP-DG(i-12:0/i-19:0); CL(i-12:0/i-19:0/a-15:0/a-25:0); Coenzyme A; Cytidine monophosphate; Cytidine triphosphate; Dihydroxyacetone phosphate; Glycerol 3-phosphate; Hydrogen Ion; Isododecanoyl-CoA; Isononadecanoyl-CoA; LPA(i-12:0/0:0); NAD; NADH; PA(i-12:0/i-19:0); PG(i-12:0/i-19:0); PGP(i-12:0/i-19:0); Phosphate; Pyrophosphate; Water

Description:
Cardiolipin (CL) is an important component of the inner mitochondrial membrane where it constitutes about 20% of the total lipid composition. It is essential for the optimal function of numerous enzymes that are involved in mitochondrial energy metabolism. (Wikipedia) Cardiolipin biosynthesis occurs mainly in the mitochondria, but there also exists an alternative synthesis route for CDP-diacylglycerol that takes place in the endoplasmic reticulum. This second route may supplement this pathway. All membrane-localized enzymes are coloured dark green in the image. First, dihydroxyacetone phosphate (or glycerone phosphate) from glycolysis is used by the cytosolic enzyme glycerol-3-phosphate dehydrogenase [NAD(+)] to synthesize sn-glycerol 3-phosphate. Second, the mitochondrial outer membrane enzyme glycerol-3-phosphate acyltransferase esterifies an acyl-group to the sn-1 position of sn-glycerol 3-phosphate to form 1-acyl-sn-glycerol 3-phosphate (lysophosphatidic acid or LPA). Third, the enzyme 1-acyl-sn-glycerol-3-phosphate acyltransferase converts LPA into phosphatidic acid (PA or 1,2-diacyl-sn-glycerol 3-phosphate) by esterifying an acyl-group to the sn-2 position of the glycerol backbone. PA is then transferred to the inner mitochondrial membrane to continue cardiolipin synthesis. Fourth, magnesium-dependent phosphatidate cytidylyltransferase catalyzes the conversion of PA into CDP-diacylglycerol. Fifth, CDP-diacylglycerol--glycerol-3-phosphate 3-phosphatidyltransferase synthesizes phosphatidylglycerophosphate (PGP). Sixth, phosphatidylglycerophosphatase and protein-tyrosine phosphatase dephosphorylates PGP to form phosphatidylglycerol (PG). Last, cardiolipin synthase catalyzes the synthesis of cardiolipin by transferring a phosphatidyl group from a second CDP-diacylglycerol to PG. It requires a divalent metal cation cofactor. Newly synthesized cardiolipins undergo remodeling, a process carried out by the enzyme tafazzin. A mutated tafazzin gene disrupts this post-synthetic remodeling and causes Barth syndrome (BTHS), an X-linked human disease (PMID: 16973164). BTHS patients seem to lack acyl specificity and consequently, many potential cardiolipin species can exist (PMID: 16226238).

References:
PMID 16678169, PMID 21173190, PMID 22409430, PMID 18238778, PMID 16460752, PMID 24549054, PMID 7772607, PMID 14702039, PMID 17974005